One subsystem of filtered-Reactions.tbl (DriesClose/Validation-PaRMMoSaHN), a genome-scale metabolic model of an organism or community that the file does not name: 3 reactions and 2 genes.

1. UDPglucose 4-epimerase, EC 5.1.3.2
   UDP-glucose ⇌ UDP-galactose  (cytosol)
   Genes: MAHDIM_11410

2. UDP-N-acetyl-D-glucosamine 4-epimerase, EC 5.1.3.2
   UDP-N-acetylglucosamine ⇌ UDP-N-acetyl-D-galactosamine  (cytosol)
   Genes: MAHDIM_01670 or MAHDIM_11410

3. dTDPglucose 4-epimerase, EC 5.1.3.2
   dTDPglucose ⇌ dTDP-galactose  (cytosol)
   Genes: MAHDIM_11410

Subsystem: UDP-alpha-D-galactose biosynthesis